AUG25_reduced_model_CF_WT_P4_Bio142 (LewisLabUCSD/iCHO3K): SPHINGOLIPID METABOLISM
Organism: an organism or community that the file does not name
33 reactions and 44 genes.

1. Arylsulfatase A
   h2o + sulfatide galactocerebroside → H+ + sulfate + d-galactosyl-n-acylsphingosine  (lysosome)
   Genes: Arsa

2. UDP-GlcNac:Betagal Beta-1, 3-N-Acetylglucosaminyltransferase 3, Golgi Apparatus
   udpgalactose + d-glucosyl-n-acylsphingosine → H+ + udp c9h11n2o12p2 + galactosyl glucosyl ceramide  (Golgi apparatus)
   Genes: B3gnt3

3. Lactosylceramide 4-alpha-galactosyltransferase
   udpgalactose + galactosyl glucosyl ceramide → H+ + udp c9h11n2o12p2 + trihexosyl ceramide  (Golgi apparatus)
   Genes: A4galt

4. Beta-Galactosidase, Lysosomal
   h2o + gd1b → d-galactose + gd2  (lysosome)
   Genes: Glb1

5. Hexosaminidase A, Lysosomal
   h2o + gd2 → n-acetyl-d-galactosamine + gd3  (lysosome)
   Genes: (Hexa and LOC100756663) or LOC100756951 or LOC100766960

6. Beta-Glucosidase, Plasma Membrane (Gba2)
   h2o + d-glucosyl-n-acylsphingosine → d-glucose + n-acylsphingosine  (extracellular space)
   Genes: Gba2

7. Sphingomyelin Synthase 2
   phosphatidylcholine + n-acylsphingosine → Diacylglycerol + sphingomyelin betaine  (extracellular space)
   Genes: Sgms2

8. Sialidase, Lysosomal (Neu1)
   h2o + alpha-n-acetylneuraminosyl-(2->3)-beta-d-galactosyl-(1->4)-beta-d-glucosylceramide(1-); gm3 → n-acetylneuraminate + galactosyl glucosyl ceramide  (lysosome)
   Genes: Glb1 and Neu1 and Ctsa and Galns

9. Sialidase, Cytosol (Neu2)
   h2o + n-acetylneuraminosyl-d-galactosyl-n-acetyl-d-galactosaminyl-(n-acetylneuraminosyl)-d-galactosyl-d-glucosylceramide dianion → n-acetylneuraminate + ganglioside gm1  (cytosol)
   Genes: Neu2

10. Sialidase, Cytosol (Neu2)
   h2o + ganglioside gm1 → n-acetylneuraminate + gibberellin a1(1-)  (cytosol)
   Genes: Neu2

11. Sialidase, Cytosol (Neu2)
   h2o + gt1b → n-acetylneuraminate + gd1b  (cytosol)
   Genes: Neu2

12. Sialidase, Cytosol (Neu2)
   h2o + gd1b → n-acetylneuraminate + ganglioside gm1  (cytosol)
   Genes: Neu2

13. Sialidase, Cytosol (Neu2)
   h2o + n-acetyl-beta-d-galactosaminyl-(1->4)-[alpha-n-acetylneuraminosyl-(2->3)]-beta-d-galactosyl-beta-d-glucosyl-(1<->1)-ceramide anion → n-acetylneuraminate + gibberellin a2  (cytosol)
   Genes: Neu2

14. Sialidase, Plasma Membrane (Neu3)
   h2o + gq1b → n-acetylneuraminate + gt1b  (extracellular space)
   Genes: Neu3

15. Sialidase, Plasma Membrane (Neu3)
   h2o + gt1b → n-acetylneuraminate + gd1b  (extracellular space)
   Genes: Neu3

16. Sialidase, Plasma Membrane (Neu3)
   h2o + gd1b → ganglioside gm1 + n-acetylneuraminate  (extracellular space)
   Genes: Neu3

17. Sialidase, Nucleus (Neu3 Or Neu1)
   h2o + n-acetylneuraminosyl-d-galactosyl-n-acetyl-d-galactosaminyl-(n-acetylneuraminosyl)-d-galactosyl-d-glucosylceramide dianion → n-acetylneuraminate + ganglioside gm1  (nucleus)
   Genes: Neu3 or Neu1

18. serine C-palmitoyltransferase, EC 2.3.1.50
   H+ + l-serine + palmitoyl-coa (n-c16:0coa) → co2 + CoA + 3 dehydrosphinganine c18h38no2  (cytosol)
   Genes: (Sptlc1 and Sptlc2) or (Sptlc1 and Sptlc3)

19. 3-Dehydrosphinganine reductase, EC 1.1.1.102
   H+ + NADPH + 3 dehydrosphinganine c18h38no2 → NADP+ + sphinganine c18h40no2  (cytosol)
   Genes: Kdsr

20. Sphingosine N-Acyltransferase
   sphinganine c18h40no2 + rtotal2coa c → H+ + CoA + dihydroceramide  (cytosol)
   Genes: Cers4 or Cers5 or Cers2 or Cers3 or Cers6 or Cers1

21. dihydroceramide desaturase
   FAD + dihydroceramide → FADH2 + n-acylsphingosine  (cytosol)
   Genes: LOC100760423 or Degs2

22. Ceramide kinase
   atp c10h12n5o13p3 + n-acylsphingosine → H+ + adp c10h12n5o10p2 + ceramide 1-phosphate(2-)  (cytosol)
   Genes: Cerk

23. Sphingosine N-Acyltransferase
   H+ + CoA + n-acylsphingosine → sphingosine cytosol + rtotal2coa c  (cytosol)
   Genes: Cers4 or Cers5 or Cers2 or Cers3 or Cers6 or Cers1

24. sphingosine kinase 2, EC 2.7.1.91
   atp c10h12n5o13p3 + sphingosine cytosol → H+ + adp c10h12n5o10p2 + sphingosine 1-phosphate  (cytosol)
   Genes: Sphk2 or Sphk1

25. Ceramide Glucosyltransferase, EC 2.4.1.80
   udpglucose + n-acylsphingosine → H+ + udp c9h11n2o12p2 + d-glucosyl-n-acylsphingosine  (cytosol)
   Genes: Ugcg

26. HMR_0715
   H+ + o2 + NADPH + dihydroceramide → h2o + NADP+ + phytoceramide-pool  (cytosol)
   Genes: Degs2

27. Phytoceramide Amidohydrolase
   H+ + h2o + phytoceramide-pool → r total 2 position + phytosphingosine  (cytosol)
   Genes: Acer3 or Asah1 or Acer1 or Acer2 or Asah2

28. Ceramidase
   H+ + h2o + dihydroceramide ⇌ sphinganine c18h40no2 + r total 2 position  (cytosol)
   Genes: Acer3 or Asah1 or Acer1 or Acer2 or Asah2

29. sphingolipid long chain base kinase (sphinganine), EC 2.7.1.91
   atp c10h12n5o13p3 + sphinganine c18h40no2 → H+ + adp c10h12n5o10p2 + sphinganine 1 phosphate c18h39no5p  (cytosol)
   Genes: Sphk2 or Sphk1

30. 3-sn-phosphatidate phosphohydrolase Sphingolipid metabolism EC:3.1.3.4
   h2o + sphinganine 1 phosphate c18h39no5p → phosphate + sphinganine c18h40no2  (cytosol)
   Genes: Sgpp1 or Sgpp2

31. Sphingosine Kinase 1
   atp c10h12n5o13p3 + phytosphingosine → H+ + adp c10h12n5o10p2 + phytosphingosine-1-phosphate  (cytosol)
   Genes: Sphk1

32. Sphingosine-1-phosphate lyase
   h2o + sphingosine 1-phosphate → H+ + hexadecanoate (n-c16:0) + ethanolamine phosphate c2h7no4p  (endoplasmic reticulum)
   Genes: Sgpl1

33. Sphingomyelin Phosphodiesterase
   h2o + sphingomyelin betaine → H+ + n-acylsphingosine + choline phosphate c5h13no4p  (cytosol)
   Genes: Smpd3 or Smpd2 or Smpd4 or Smpd1 or Enpp7